A KEGG organism pathway
Organism: Sphingopyxis sp. QXT-31 (Prokaryotes > Bacteria > Alphaproteobacteria > Sphingopyxis)
Projected from a reference pathway through KEGG orthologs, so not all of it need apply to this organism.

Interactions and regulation (reference wiring, genes placed by orthology):
  Key: -> activation, -| inhibition, => induced expression, =| repressed expression, --- binding, -+- dissociation, ..> indirect effect, -/- lost interaction, ... state change.
  BWQ93_01095 [cheA] -> BWQ93_01105 [cheY]; BWQ93_01110 [cheB] (phosphorylation)
  BWQ93_01110 [cheB] -> BWQ93_10505 [mcp]/BWQ93_11425 [mcp] (demethylation, inhibition)
  BWQ93_10505 [mcp]/BWQ93_11425 [mcp] -> the complex of BWQ93_01100 [cheW] + BWQ93_01095 [cheA]
  BWQ93_01105 [cheY] ..> the complex of BWQ93_08975 [fliN] + BWQ93_08970 [fliM] + BWQ93_08940 [fliG]
  the complex of BWQ93_08975 [fliN] + BWQ93_08970 [fliM] + BWQ93_08940 [fliG] ..> the complex of BWQ93_09025 [motA] + BWQ93_09020 [motB]
  BWQ93_01115 [cheR] -> BWQ93_10505 [mcp]/BWQ93_11425 [mcp] (methylation, inhibition)
  BWQ93_08975 [fliN] -| BWQ93_01105 [cheY] (dephosphorylation)

Genes:
  BWQ93_10505: chemotaxis protein [K03406]
  BWQ93_11425: chemotaxis protein [K03406]
  BWQ93_01095: chemotaxis protein CheA [K03407; EC 2.7.13.3]
  BWQ93_01100: chemotaxis protein CheW [K03408]
  BWQ93_01105: two-component system response regulator [K03413]
  BWQ93_01110: chemotaxis response regulator protein-glutamate methylesterase [K03412; EC 3.1.1.61, 3.5.1.44]
  BWQ93_01115: protein-glutamate O-methyltransferase [K00575; EC 2.1.1.80]
  BWQ93_08940: ABC transporter [K02410]
  BWQ93_08970: hypothetical protein [K02416]
  BWQ93_08975: flagellar motor switch protein FliN [K02417]
  BWQ93_09025: flagellar motor stator protein MotA [K02556]
  BWQ93_09020: flagellar motor protein MotB [K02557]

The pathway described above: Bacterial chemotaxis - Sphingopyxis sp. QXT-31
KEGG pathway sphq02030
Class: Cellular Processes > Cell motility
